Pathway: Non-homologous end-joining - Kitasatospora sp. CMC57
KEGG pathway kic03450
Organism: Kitasatospora sp. CMC57 (Prokaryotes > Bacteria > Actinomycetota > Kitasatospora)
Derived from the reference map by orthology, which does not show that the pathway is active here.
Only part of this genome's gene assignments is listed here.
Class: Genetic Information Processing > Replication and repair

[Genes]
* ligD_1 (KCMC57_up03920): bifunctional non-homologous end joining protein LigD [K01971; EC 6.5.1.1]
* ligD_3 (KCMC57_up52680): bifunctional non-homologous end joining protein LigD [K01971; EC 6.5.1.1]
